Pathway: Lysine biosynthesis - Wolbachia endosymbiont of Brugia pahangi
KEGG pathway web00300
Organism: Wolbachia endosymbiont of Brugia pahangi (Prokaryotes > Bacteria > Alphaproteobacteria > Wolbachia)
Genes are placed on KEGG's reference pathway by orthology. The organism may not use every step.
Class: Metabolism > Amino acid metabolism

[Lysine biosynthesis, succinyl-DAP pathway, aspartate => lysine (module M00016, partly present)]
(1) L-Aspartate => 4-Phospho-L-aspartate. ATP + L-Aspartate <=> ADP + 4-Phospho-L-aspartate (R00480, EC 2.7.2.4). Catalysed by aspartate kinase: WBP_0296.
(2) 4-Phospho-L-aspartate => L-Aspartate 4-semialdehyde. L-Aspartate 4-semialdehyde + Orthophosphate + NADP+ <=> 4-Phospho-L-aspartate + NADPH + H+ (R02291, EC 1.2.1.11). Catalysed by aspartate-semialdehyde dehydrogenase: asd (WBP_0048).
(3) L-Aspartate 4-semialdehyde => (2S,4S)-4-Hydroxy-2,3,4,5-tetrahydrodipicolinate. L-Aspartate 4-semialdehyde + Pyruvate <=> (2S,4S)-4-Hydroxy-2,3,4,5-tetrahydrodipicolinate + H2O (R10147, EC 4.3.3.7). Catalysed by 4-hydroxy-tetrahydrodipicolinate synthase: dapA (WBP_0648).
(4) (2S,4S)-4-Hydroxy-2,3,4,5-tetrahydrodipicolinate => 2,3,4,5-Tetrahydrodipicolinate. 2,3,4,5-Tetrahydrodipicolinate + NAD+ + H2O <=> (2S,4S)-4-Hydroxy-2,3,4,5-tetrahydrodipicolinate + NADH + H+ (R04198, EC 1.17.1.8). Catalysed by 4-hydroxy-tetrahydrodipicolinate reductase: dapB (WBP_0507). Alternatively: 2,3,4,5-Tetrahydrodipicolinate + NADP+ + H2O <=> (2S,4S)-4-Hydroxy-2,3,4,5-tetrahydrodipicolinate + NADPH + H+ (R04199, EC 1.17.1.8). Catalysed by 4-hydroxy-tetrahydrodipicolinate reductase: dapB.
(5) 2,3,4,5-Tetrahydrodipicolinate => N-Succinyl-2-L-amino-6-oxoheptanedioate. Succinyl-CoA + 2,3,4,5-Tetrahydrodipicolinate + H2O <=> CoA + N-Succinyl-2-L-amino-6-oxoheptanedioate (R04365, EC 2.3.1.117). Catalysed by 2,3,4,5-tetrahydropyridine-2,6-dicarboxylate N-succinyltransferase: dapD (WBP_0286).
(6) N-Succinyl-2-L-amino-6-oxoheptanedioate <=> N-Succinyl-LL-2,6-diaminoheptanedioate. N-Succinyl-LL-2,6-diaminoheptanedioate + 2-Oxoglutarate <=> N-Succinyl-2-L-amino-6-oxoheptanedioate + L-Glutamate (R04475, EC 2.6.1.17). Catalysed by acetylornithine/N-succinyldiaminopimelate aminotransferase: WBP_0679.
(7) N-Succinyl-LL-2,6-diaminoheptanedioate => LL-2,6-Diaminoheptanedioate. N-Succinyl-LL-2,6-diaminoheptanedioate + H2O <=> Succinate + LL-2,6-Diaminoheptanedioate (R02734, EC 3.5.1.18). Catalysed by succinyl-diaminopimelate desuccinylase: dapE (WBP_0123).
(8) LL-2,6-Diaminoheptanedioate <=> meso-2,6-Diaminoheptanedioate (R02735, EC 5.1.1.7). Catalysed by diaminopimelate epimerase: dapF (WBP_0190).
(9) meso-2,6-Diaminoheptanedioate => L-Lysine. Reaction R00451. No gene is listed for this step.

[Further reactions]
- meso-2,6-Diaminoheptanedioate => UDP-N-acetylmuramoyl-L-alanyl-gamma-D-glutamyl-meso-2,6-diaminopimelate. ATP + UDP-N-acetylmuramoyl-L-alanyl-D-glutamate + meso-2,6-Diaminoheptanedioate <=> ADP + Orthophosphate + UDP-N-acetylmuramoyl-L-alanyl-gamma-D-glutamyl-meso-2,6-diaminopimelate (R02788, EC 6.3.2.13). Catalysed by UDP-N-acetylmuramoyl-L-alanyl-D-glutamate--2,6-diaminopimelate ligase: murE (WBP_0223).
- UDP-N-acetylmuramoyl-L-alanyl-gamma-D-glutamyl-meso-2,6-diaminopimelate => UDP-N-acetylmuramoyl-L-alanyl-D-glutamyl-6-carboxy-L-lysyl-D-alanyl-D-alanine. ATP + UDP-N-acetylmuramoyl-L-alanyl-gamma-D-glutamyl-meso-2,6-diaminopimelate + D-Alanyl-D-alanine <=> ADP + Orthophosphate + UDP-N-acetylmuramoyl-L-alanyl-D-glutamyl-6-carboxy-L-lysyl-D-alanyl-D-alanine (R04617, EC 6.3.2.10). Catalysed by UDP-N-acetylmuramoyl-tripeptide--D-alanyl-D-alanine ligase: murF (WBP_0613).
